A KEGG organism pathway
Organism: Escherichia coli ATCC 8739 (Prokaryotes > Bacteria > Enterobacteria > Escherichia)
Projected from a reference pathway through KEGG orthologs, so not all of it need apply to this organism.

[Reactions]
* 5-Carboxy-2-pentenoyl-CoA => (3S)-3-Hydroxyadipyl-CoA. 5-Carboxy-2-pentenoyl-CoA + H2O <=> (3S)-3-Hydroxyadipyl-CoA (R06942, EC 4.2.1.17). Catalysed by enoyl-CoA hydratase: EcolC_2262; 3-hydroxyacyl-CoA dehydrogenase / enoyl-CoA hydratase / 3-hydroxybutyryl-CoA epimerase: EcolC_1312; 3-hydroxyacyl-CoA dehydrogenase / enoyl-CoA hydratase / 3-hydroxybutyryl-CoA epimerase / enoyl-CoA isomerase: EcolC_4164.
* (3S)-3-Hydroxyadipyl-CoA => 3-Oxoadipyl-CoA. (3S)-3-Hydroxyadipyl-CoA + NAD+ <=> 3-Oxoadipyl-CoA + NADH + H+ (R06941, EC 1.1.1.35). Catalysed by 3-hydroxyacyl-CoA dehydrogenase / enoyl-CoA hydratase / 3-hydroxybutyryl-CoA epimerase: EcolC_1312; 3-hydroxyacyl-CoA dehydrogenase / enoyl-CoA hydratase / 3-hydroxybutyryl-CoA epimerase / enoyl-CoA isomerase: EcolC_4164.

This pathway is Caprolactam degradation - Escherichia coli ATCC 8739.
KEGG pathway ecl00930
Class: Metabolism > Xenobiotics biodegradation and metabolism
